Arginine and proline metabolism in an organism or community that the file does not name
Subsystem of rm_E_siliculosus (natJimenez/eukaryo_methods), a genome-scale metabolic model of an organism or community that the file does not name. It holds 19 reactions and 20 genes.
The model file names no subsystems; reactions are grouped by the subsystem or pathway that their identifiers have in BiGG, VMH, KEGG or MetaCyc, so a group may be only a fragment of its pathway.

reaction | equation | compartment | EC | gene rule | PMID
MNXR95945: arginase | L-arginine + H2O <-> L-ornithine + urea | system | 3.5.3.1 | CBJ27497.1 | -
MNXR102220: ornithine aminotransferase;ornithine delta-transaminase;ornithine delta-aminotransferase;ornithine-delta-aminotransferase | 2-oxoglutarate + L-ornithine <-> L-glutamate + L-glutamate-5-semialdehyde | system | 2.6.1.13 | CBN75232.1 | -
MNXR100277: glutamate 5-kinase;gamma-glutamyl kinase | ATP + L-glutamate -> ADP + gamma-L-glutamyl 5-phosphate | system | 2.7.2.11 | CBJ33872.1 | -
MNXR99896: glutamate-5-semialdehyde dehydrogenase;gamma-glutamyl phosphate reductase | gamma-L-glutamyl 5-phosphate + NADPH + H+ -> L-glutamate-5-semialdehyde + NADP+ + phosphate | system | 1.2.1.41 | CBJ33872.1 | -
MNXR95388: acetylornithine aminotransferase;N-acetylornithine aminotransferase;acetylornithine transaminase | 2-oxoglutarate + N-acetyl-L-ornithine <-> N-acetyl-L-glutamate 5-semialdehyde + L-glutamate | system | 2.6.1.11 | CBJ27237.1 | -
MNXR190531: acetylglutamate synthase;N-acetylglutamate synthase;L-glutamate N-acetyltransferase | acetyl-CoA + L-glutamate <-> N-acetyl-L-glutamate + coenzyme A + H+ | system | 2.3.1.1 | CBJ29066.1 or CBJ33413.1 | -
MNXR95256: acetylglutamate kinase | N-acetyl-L-glutamate + ATP <-> ADP + N-acetylglutamyl-phosphate | system | 2.7.2.8 | CBN74274.1 | -
MNXR102221: ornithine acetyltransferase;acetylornithine acetyltransferase | L-glutamate + N-acetyl-L-ornithine -> N-acetyl-L-glutamate + L-ornithine | system | 2.3.1.35 | CBJ33413.1 | -
MNXR102209: ornithine decarboxylase | L-ornithine + H+ -> CO2 + putrescine | system | 4.1.1.17 | CBJ26895.1 | -
MNXR102137: ornithine carbamoyltransferase;L-ornithine carbamoyltransferase;ornithine carbamoyltransferase, catabolic | carbamoyl phosphate + L-ornithine <-> L-citrulline + H+ + phosphate | system | 2.1.3.3 | CBN76155.1 | -
MNXR104477: succinylornithine transaminase | 2-oxoglutarate + N2-succinyl-L-ornithine <-> N2-succinyl-L-glutamate 5-semialdehyde + L-glutamate | system | 2.6.1.81 | CBJ27237.1 | -
MNXR96757: creatine kinase | ATP + creatine <-> ADP + Nomega-phosphocreatine + H+ | system | 2.7.3.2 | CBN74482.1 or CBN77192.1 | -
MNXR95529: agmatine deaminase;agmatine iminohydrolase;agmatine deiminase | agmatine + H2O -> ammonium + N-carbamoylputrescine | system | 3.5.3.12 | CBJ27089.1 | -
MNXR96800: N-carbamoylputrescine amidohydrolase;N-carbamolyputrescine amidohydrolase | N-carbamoylputrescine + 2 H+ + H2O -> ammonium + CO2 + putrescine | system | 3.5.1.53 | CBN74568.1 | -
MNXR95191: 4-aminobutyraldehyde dehydrogenase;gamma-aminobutyraldehyde dehydrogenase;4-trimethylaminobutyraldehyde dehydrogenase | 4-aminobutanal + NAD+ + H2O -> 4-aminobutanoate + NADH + 2 H+ | system | 1.2.1.19 | CBJ33263.1 or CBN79171.1 | -
MNXR95554: agmatinase | agmatine + H2O -> putrescine + urea | system | 3.5.3.11 | CBJ32649.1 | -
MNXR100467: guanidinobutyrase;guanidinobutyrate amidinohydrolase | 4-guanidinobutanoate + H2O -> 4-aminobutanoate + urea | system | 3.5.3.7 | CBJ48602.1 | -
MNXR116172: pyrroline-5-carboxylate reductase;PCA reductase | (S)-1-pyrroline-5-carboxylate + NADH-P-OR-NOP + 2 H+ -> NAD-P-OR-NOP + L-proline | system | 1.5.1.2 | CBJ27579.1 or CBJ32047.1 | -
MNXR119011: proline dehydrogenase | ETR-Quinones + L-proline -> ETR-Quinols + (S)-1-pyrroline-5-carboxylate + H+ | system | 1.5.5.2 | CBJ31621.1 | -

Genes: CBJ27497.1, CBN74482.1, CBN77192.1, CBJ33872.1, CBN75232.1, CBJ27579.1, CBJ32047.1, CBJ27237.1, CBJ26895.1, CBJ27089.1, CBJ29066.1, CBJ33413.1, CBJ31621.1, CBJ33263.1, CBN79171.1, CBN76155.1, CBJ32649.1, CBN74274.1, CBN74568.1, CBJ48602.1